One subsystem of AGORA2 Enterococcus faecalis B2864, a genome-scale metabolic model of Enterococcus faecalis B2864, version 2.01: 4 reactions and 1 gene.

reaction | equation | compartment | EC | gene rule | PMID
L-Glutamate 5-Semialdehyde Dehydratase (Spontaneous) | L-Glutamate 5-semialdehyde -> 1-Pyrroline-5-carboxylate + H2O + H+ | cytosol | - | - | -
ornithine carbamoyltransferase | Carbamoyl phosphate + Ornithine <-> L-citrulline + H+ + phosphate | cytosol | 2.1.3.3 | 1157392.3.144_21.peg | -
Ornithine Decarboxylase | H+ + Ornithine -> CO2 + Putrescine | cytosol | 4.1.1.17 | - | -
Spermidine Synthase | S-Adenosylmethioninamine + Putrescine -> 5-Methylthioadenosine + H+ + Spermidine | cytosol | 2.5.1.16 | - | -

Subsystem: Urea cycle